Steroid degradation in Mycobacterium tuberculosis (strain ATCC 25177 / H37Ra)
Subsystem of Path2Models BMID000000140923, a genome-scale metabolic model of Mycobacterium tuberculosis (strain ATCC 25177 / H37Ra). It holds 13 reactions and 20 genes.
The model assigns no subsystems; reactions are grouped by the KEGG pathway of their KEGG reaction, so a group may be only a fragment of its pathway. Arrows are two-way because the pipeline did not curate directions.

- H(+) + 3-Hydroxy-5,9,17-trioxo-4,5:9,10-disecoandrosta-1(10),2-dien-4-oate <=> 3,4-dihydroxy-9,10-secoandrosta-1,3,5(10)-triene-9,17-dione + dioxygen in the intracellular. 3,4-Dihydroxy-9,10-secoandrosta-1,3,5(10)-triene-9,17-dione:oxygen 4,5-oxidoreductase (decyclizing) (EC 1.13.11.25), encoded by MRA_3607 or MetaCyc_GJ8N_3718_MONOMER.
- H(+) + H2O + 3,4-dihydroxy-9,10-secoandrosta-1,3,5(10)-triene-9,17-dione + flavin mononucleotide <=> FMNH2 + dioxygen + 3-hydroxy-9,10-secoandrosta-1,3,5(10)-triene-9,17-dione in the intracellular. 3-hydroxy-9,10-secoandrosta-1,3,5(10)-triene-9,17-dione,FMNH2:oxygen oxidoreductase (EC 1.14.14.12), encoded by MRA_3606 or MRA_3609 or MetaCyc_GJ8N_3720_MONOMER.
- 3-hydroxy-9,10-secoandrosta-1,3,5(10)-triene-9,17-dione <=> 9alpha-hydroxyandrosta-1,4-diene-3,17-dione in the intracellular. R09885, no gene assigned.
- H2O + 9alpha-hydroxyandrosta-1,4-diene-3,17-dione + NAD(+) <=> H(+) + NADH(2-) + androsta-1,4-diene-3,17-dione + dioxygen in the intracellular. androsta-1,4-diene-3,17-dione,NADH:oxygen oxidoreductase (9alpha-hydroxylating) (EC 1.14.13.142), encoded by MRA_3565 or MRA_3610 or MetaCyc_GJ8N_3721_MONOMER.
- androstenedione + an oxidized electron acceptor <=> AH2 + androsta-1,4-diene-3,17-dione in the intracellular. androstenedione:acceptor Delta1-oxidoreductase (EC 1.3.99.4), encoded by MRA_3576 or MetaCyc_GJ8N_3686_MONOMER.
- 5alpha-androstane-3,17-dione + an oxidized electron acceptor <=> androstenedione + AH2 in the intracellular. 3-Oxo-5alpha-steroid:(acceptor) delta4-oxidoreductase (EC 1.3.99.5), no gene assigned.
- androstenedione <=> 5-androstene-3,17-dione in the intracellular. 5-androstene-3,17-dione delta5-delta4-isomerase (EC 5.3.3.1), encoded by MRA_0770.
- H(+) + NADH(2-) + 5-androstene-3,17-dione <=> dehydroepiandrosterone + NAD(+) in the intracellular. dehydroepiandrosterone:NAD+ oxidoreductase (EC 1.1.1.145, 1.1.1.51), encoded by MetaCyc_GJ8N_1152_MONOMER.
- H2O + 3-oxocholest-4-en-26-ol + NAD(+) <=> H(+) + NADH(2-) + dioxygen + cholest-4-en-3-one in the intracellular. cholest-4-en-3-one,NADH:oxygen oxidoreductase (26-hydroxylating) (EC 1.14.13.141), encoded by MRA_3584 or MRA_3557 or MetaCyc_GJ8N_3694_MONOMER.
- cholesterol + dioxygen <=> hydrogen peroxide + cholest-4-en-3-one in the intracellular. Cholesterol:oxygen oxidoreductase (EC 1.1.3.6), encoded by MRA_3449 or MetaCyc_GJ8N_3559_MONOMER.
- H(+) + NADH(2-) + cholest-4-en-3-one <=> cholesterol + NAD(+) in the intracellular. cholesterol:NAD+ 3-oxidoreductase (EC 1.1.1.145, 5.3.3.1), encoded by MRA_1117.
- H(+) + androstenedione + NADPH <=> testosterone + NADP(+) in the intracellular. Testosterone:NADP+ 17-oxidoreductase (EC 1.1.1.239, 1.1.1.51, 1.1.1.62, 1.1.1.63, 1.1.1.64), encoded by MetaCyc_GJ8N_1152_MONOMER.
- H2O + 3-Hydroxy-5,9,17-trioxo-4,5:9,10-disecoandrosta-1(10),2-dien-4-oate <=> H(+) + 2-Hydroxy-cis-hex-2,4-dienoate + 9,17-dioxo-1,2,3,4,10,19-hexanorandrostan-5-oate in the intracellular. 4,5:9,10-diseco-3-hydroxy-5,9,17-trioxoandrosta-1(10),2-diene-4-oate hydrolase ( (2Z,4Z)-2-hydroxyhexa-2,4-dienoate-forming) (EC 3.7.1.17), encoded by MRA_3608 or MetaCyc_GJ8N_3719_MONOMER.

Genes: MRA_3449, MetaCyc_GJ8N_3559_MONOMER, MRA_3584, MRA_3557, MetaCyc_GJ8N_3694_MONOMER, MRA_3606, MRA_3609, MetaCyc_GJ8N_3720_MONOMER, MRA_3607, MetaCyc_GJ8N_3718_MONOMER, MRA_3608, MetaCyc_GJ8N_3719_MONOMER, MRA_1117, MRA_3576, MetaCyc_GJ8N_3686_MONOMER, MRA_3565, MRA_3610, MetaCyc_GJ8N_3721_MONOMER, MRA_0770, MetaCyc_GJ8N_1152_MONOMER